One subsystem of GCA_002959915.1 (dienerlab/2026_strain_course), a genome-scale metabolic model of an organism or community that the file does not name: 3 reactions and 2 genes.

reaction | equation | compartment | EC | gene rule | PMID
GTP 8,9-lyase (cyclic pyranopterin monophosphate-forming) | H2O + GTP => PPi + H+ + 8-amino-2,12,12-trihydroxy-4,4a,5a,6,9,10,11,11a,12,12a-decahydro-[1,3,2]dioxaphosphinino[4',5':5,6]pyrano[3,2-g]pteridine 2-oxide | cytosol | 4.1.99.22 | PPDE01000003_1_3 | -
RXN-9787 | L-Cysteine + a [ThiI sulfur-carrier protein]-L-cysteine => L-Alanine + a ThiI persulfide | cytosol | 2.8.1.7 | PPDE01000008_1_424 | -
RXN-9788 | 2 Reducedferredoxin + a ThiI persulfide + Adenylated-ThiS-Proteins => AMP + 2 Oxidizedferredoxin + a [ThiI sulfur-carrier protein]-L-cysteine + C-terminal Gly-NH-CH(2)-C(O)SH residue | cytosol | 2.8.1.7 | PPDE01000008_1_424 | -

Subsystem: molybdopterin biosynthesis